AGORA2 Enterococcus faecium E1321: Starch and sucrose metabolism
Organism: Enterococcus faecium E1321
9 reactions and 12 genes.

reaction | equation | compartment | EC | gene rule | PMID
BGLA: 1,4-beta-D-Glucan glucohydrolase | cellobiose + Water => 2 D-glucose | cytosol | 3.2.1.21 | OM1_RS06315 or OM1_RS14390 or OM1_RS10395 or OM1_RS11990 or OM1_RS10465 | -
MADGBG: beta-glucosidase (methyl-alpha-D-glucoside) | Water + alpha-Methyl-D-glucoside <=> D-glucose + methanol | cytosol | 3.2.1.21 | OM1_RS14390 or OM1_RS06315 or OM1_RS10395 or OM1_RS11990 or OM1_RS10465 | -
MBDGBG: beta-glucosidase | Water + beta-Methylglucoside <=> D-glucose + methanol | cytosol | 3.2.1.21 | OM1_RS11990 or OM1_RS10465 or OM1_RS10395 or OM1_RS14390 or OM1_RS06315 | -
MLTP4: Maltose phosphorylase | Maltose + hydrogenphosphate <=> beta D-Glucose 1-phosphate + D-glucose | cytosol | 2.4.1.8 | (OM1_RS15480 or OM1_RS18005) and (OM1_RS18005 or OM1_RS15480) | -
TREGLUDR2: alpha,alpha-Trehalose:orthophosphate beta-D-glucosyltransferase | hydrogenphosphate + Trehalose <=> beta D-Glucose 1-phosphate + D-glucose | cytosol | 2.4.1.64 | (OM1_RS18005 or OM1_RS15480) and (OM1_RS18005 or OM1_RS15480) | -
MALT: Alpha-Glucosidase | Water + Maltose => 2 D-glucose | cytosol | 3.2.1.20 | OM1_RS07975 | -
MALT6PH: maltose-6-phosphate hydrolase | Water + Maltose 6-phosphate => D-Glucose 6-phosphate + D-glucose | cytosol | 3.2.1.122 | OM1_RS19685 or OM1_RS06085 | -
MALTATr: maltose O-acetyltransferase | Acetyl-CoA + Maltose <=> Acetyl-maltose + Coenzyme A | cytosol | 2.3.1.79 | OM1_RS13205 | -
TRE6PH: trehalose-6-phosphate hydrolase | Water + alpha,alpha-Trehalose 6-phosphate => D-Glucose 6-phosphate + D-glucose | cytosol | 3.2.1.93 | OM1_RS17815 | -

Genes: OM1_RS06315, OM1_RS14390, OM1_RS10395, OM1_RS11990, OM1_RS10465, OM1_RS07975, OM1_RS19685, OM1_RS06085, OM1_RS13205, OM1_RS15480, OM1_RS18005, OM1_RS17815